# Cardiolipin Biosynthesis CL(11:0/12:0/20:0/i-24:0) (PW184880)

Organism: Homo sapiens
Category: Metabolic

## Description
Cardiolipin (CL) is an important component of the inner mitochondrial membrane where it constitutes about 20% of the total lipid composition. It is essential for the optimal function of numerous enzymes that are involved in mitochondrial energy metabolism (Wikipedia). Cardiolipin biosynthesis occurs mainly in the mitochondria, but there also exists an alternative synthesis route for CDP-diacylglycerol that takes place in the endoplasmic reticulum. This second route may supplement this pathway. All membrane-localized enzymes are coloured dark green in the image. First, dihydroxyacetone phosphate (or glycerone phosphate) from glycolysis is used by the cytosolic enzyme glycerol-3-phosphate dehydrogenase [NAD(+)] to synthesize sn-glycerol 3-phosphate. Second, the mitochondrial outer membrane enzyme glycerol-3-phosphate acyltransferase esterifies an acyl-group to the sn-1 position of sn-glycerol 3-phosphate to form 1-acyl-sn-glycerol 3-phosphate (lysophosphatidic acid or LPA). Third, the enzyme 1-acyl-sn-glycerol-3-phosphate acyltransferase converts LPA into phosphatidic acid (PA or 1,2-diacyl-sn-glycerol 3-phosphate) by esterifying an acyl-group to the sn-2 position of the glycerol backbone. PA is then transferred to the inner mitochondrial membrane to continue cardiolipin synthesis. Fourth, magnesium-dependent phosphatidate cytidylyltransferase catalyzes the conversion of PA into CDP-diacylglycerol. Fifth, CDP-diacylglycerol--glycerol-3-phosphate 3-phosphatidyltransferase synthesizes phosphatidylglycerophosphate (PGP). Sixth, phosphatidylglycerophosphatase and protein-tyrosine phosphatase dephosphorylates PGP to form phosphatidylglycerol (PG). Last, cardiolipin synthase catalyzes the synthesis of cardiolipin by transferring a phosphatidyl group from a second CDP-diacylglycerol to PG. It requires a divalent metal cation cofactor.

## References
PMID 16678169, PMID 21173190, PMID 22409430, PMID 18238778